Organism: Saccharomyces cerevisiae
Category: Metabolic

## Description
The biosynthesis of cardiolipin (CL) begins in the endoplasmic reticulum. Glycerone phosphate interacts with an NADPH resulting in the release of NADP and glycerol 3-phosphate. Glycerol 3-phosphate reacts with glycerol-3-phosphate O-acyltransferase resulting in the release of 1-acyl-sn-glycerol 3-phosphate (lysophosphatidic acid or LysoPA). The resulting compound reacts with an acyl-CoA via lysophosphatidate acyltransferase, resulting in the release of a phosphatidic acid (PA or 1,2-diacyl-sn-glycerol 3-phosphate). Phosphatidic acid is transported to the mitochondrial outer membrane. Once in, it gets transported into the mitochondrial inner membrane. The phosphatidic acid reacts with cytidine triphosphate through a phosphatidate cytidyltransferase resulting in the release of a CDP-diacylglycerol (CDP-DG). The resulting compound reacts with a glycerol 3-phosphate through a CDP-diacylglycerol-glycerol-3-phosphate 3-phosphatidyltransferase resulting in the release of cytidine monophosphate and phosphatidylglycerophosphate (PGP). PGP reacts with phosphatidylglycerophosphatase GEP4 resulting in the release of phosphatidylglycerol (PG). PG reacts with a CDP-DG through a cardiolipin synthase resulting in the release of CL and cytidine monophosphate. Cardiolipin remodelling begins with the removal of an acyl chain to form 1-monolysocardiolipin (1-MLCL) via the lipase Cld1p. This is followed by the enzyme Taz1p transferring an acyl chain from a phospholipid (e.g. phosphatidylcholine) to reform cardiolipin.

## Proteins
Glycerol-3-phosphate O-acyltransferase 2 (GPT2, P36148); Glycerol-3-phosphate O-acyltransferase 1 (SCT1, P32784); acyl-CoA:lyso-phospholipid acyltransferase (ALE1, Q08548); Probable 1-acyl-sn-glycerol-3-phosphate acyltransferase (SLC1, P33333); Lipase 4 (TGL4, P36165); Lysophosphatidic acid:oleoyl-CoA acyltransferase 1 (LOA1, Q06508); Lipase 5 (TGL5, Q12043); CDP-diacylglycerol--glycerol-3-phosphate 3-phosphatidyltransferase (PGS1, P25578); Phosphatidate cytidylyltransferase, mitochondrial (TAM41, P53230); Phosphatidylglycerophosphatase GEP4, mitochondrial (GEP4, P38812); Protein UPS1, mitochondrial (UPS1, Q05776); Mitochondrial distribution and morphology protein 34 (MDM34, P53083); Phosphatidate cytidylyltransferase (CDS1, P38221); Mitochondrial distribution and morphology protein 35 (MDM35, O60200); Maintenance of mitochondrial morphology protein 1 (MMM1, P41800); Mitochondrial distribution and morphology protein 10 (MDM10, P18409); Mitochondrial distribution and morphology protein 12 (MDM12, Q92328); Cardiolipin synthase (CMP-forming) (CRD1, Q07560); lipase Cldp1 (CENPK1137D_3078, N1P9W4); transacylase Taz1p (CENPK1137D_1833, N1NWI7)

## Metabolites
(2E)-Hexadecenoyl-CoA; 1-MLCL(0:0/16:0/16:0/16:0); 1-palmitoylglycerol 3-phosphate; 2-MLCL(16:0/16:0/16:0/0:0); CDP-DG(15:0/16:0); CDP-DG(18:1(11Z)/23:1(11Z)); CL(15:0/16:0/18:1(11Z)/23:1(11Z)); Coenzyme A; Cytidine monophosphate; Cytidine triphosphate; Glycerol 3-phosphate; Glycerone phosphate; Hydrogen Ion; NADP; NADPH; PA(15:0/16:0); PG(15:0/16:0); PGP(15:0/16:0); Palmityl-CoA; Phosphate; Pyrophosphate; Water

## Reactions
1. Hydrogen Ion + Glycerone phosphate + NADPH => NADP + Glycerol 3-phosphate
2. (2E)-Hexadecenoyl-CoA + Glycerol 3-phosphate => Coenzyme A + 1-palmitoylglycerol 3-phosphate; enzyme: Glycerol-3-phosphate O-acyltransferase (GPT2, SCT1)
3. Palmityl-CoA + 1-palmitoylglycerol 3-phosphate => Coenzyme A + PA(15:0/16:0); enzyme: oleoyl-CoA: lysophosphatidate acyltransferase (LOA1, ALE1, TGL4, SLC1, TGL5)
4. Transport: PA(15:0/16:0) [Endoplasmic Reticulum] => PA(15:0/16:0) [Mitochondrial Outer Membrane]; transporter: ERMES COMPLEX (MMM1, MDM12, MDM10, MDM34)
5. Transport: PA(15:0/16:0) [Mitochondrial Outer Membrane] => PA(15:0/16:0) [Inner Membrane]; transporter: Ups1/Mdm35p heterodimer (UPS1, MDM35)
6. Cytidine triphosphate + Hydrogen Ion + PA(15:0/16:0) => CDP-DG(15:0/16:0) + Pyrophosphate; enzyme: Phosphatidate cytidylyltransferase (CDS1, TAM41); EC 2.7.7.41
7. CDP-DG(15:0/16:0) + Glycerol 3-phosphate => Cytidine monophosphate + PGP(15:0/16:0) + Hydrogen Ion; enzyme: CDP-diacylglycerol--glycerol-3-phosphate 3-phosphatidyltransferase (PGS1); EC 2.7.8.5
8. PGP(15:0/16:0) + Water => PG(15:0/16:0) + Phosphate; enzyme: Phosphatidylglycerophosphatase GEP4, mitochondrial (GEP4); EC 3.1.3.27
9. PG(15:0/16:0) + CDP-DG(18:1(11Z)/23:1(11Z)) => Cytidine monophosphate + CL(15:0/16:0/18:1(11Z)/23:1(11Z)) + Hydrogen Ion; enzyme: Cardiolipin synthase (CMP-forming) (CRD1); EC 2.7.8.41
10. CL(15:0/16:0/18:1(11Z)/23:1(11Z)) => CL(15:0/16:0/18:1(11Z)/23:1(11Z)) (the change is not specified)
11. CL(15:0/16:0/18:1(11Z)/23:1(11Z)) => 1-MLCL(0:0/16:0/16:0/16:0); enzyme: lipase Cldp1 (CENPK1137D_3078)
12. 1-MLCL(0:0/16:0/16:0/16:0) => 2-MLCL(16:0/16:0/16:0/0:0)
13. 2-MLCL(16:0/16:0/16:0/0:0) => 2-MLCL(16:0/16:0/16:0/0:0) (the change is not specified)
14. 2-MLCL(16:0/16:0/16:0/0:0) => CL(15:0/16:0/18:1(11Z)/23:1(11Z)); enzyme: transacylase Taz1p (CENPK1137D_1833)

Pathway: Cardiolipin Biosynthesis CL(15:0/16:0/18:1(11Z)/23:1(11Z)) (SMP0010897, PW011755)